A KEGG organism pathway
Organism: Cycloclasticus sp. PY97N (Prokaryotes > Bacteria > other Gammaproteobacteria > Cycloclasticus)
Derived from the reference map by orthology, which does not show that the pathway is active here.
Only part of this genome's gene assignments is listed here.

## Reaction sequence 1 (genes listed for only part of it)
1) Glycerone phosphate <=> D-Glyceraldehyde 3-phosphate. Reaction R01015.
2) D-Glyceraldehyde 3-phosphate <=> 3-Phospho-D-glyceroyl phosphate. D-Glyceraldehyde 3-phosphate + Orthophosphate + NAD+ <=> 3-Phospho-D-glyceroyl phosphate + NADH + H+ (R01061, EC 1.2.1.12). Catalysed by glyceraldehyde 3-phosphate dehydrogenase (phosphorylating): gapA (CPC19_02555).
3) 3-Phospho-D-glyceroyl phosphate <=> 3-Phospho-D-glycerate. ATP + 3-Phospho-D-glycerate <=> ADP + 3-Phospho-D-glyceroyl phosphate (R01512, EC 2.7.2.3). Catalysed by phosphoglycerate kinase: pgk (CPC19_02560).
4) 3-Phospho-D-glycerate <=> 2-Phospho-D-glycerate. 2-Phospho-D-glycerate <=> 3-Phospho-D-glycerate (R01518, EC 5.4.2.12). Catalysed by 2,3-bisphosphoglycerate-independent phosphoglycerate mutase: CPC19_01345.
5) 2-Phospho-D-glycerate <=> Phosphoenolpyruvate. Reaction R00658.
6) Phosphoenolpyruvate => Pyruvate. ATP + Pyruvate <=> ADP + Phosphoenolpyruvate (R00200, EC 2.7.1.40). Catalysed by pyruvate kinase: pyk (CPC19_08990).

## Reaction sequence 2
1) Pyruvate + Thiamin diphosphate => 2-(alpha-Hydroxyethyl)thiamine diphosphate. Pyruvate + Thiamin diphosphate <=> 2-(alpha-Hydroxyethyl)thiamine diphosphate + CO2 (R00014, EC 1.2.4.1). Catalysed by pyruvate dehydrogenase E1 component: aceE (CPC19_03285).
2) 2-(alpha-Hydroxyethyl)thiamine diphosphate + Enzyme N6-(lipoyl)lysine <=> [Dihydrolipoyllysine-residue acetyltransferase] S-acetyldihydrolipoyllysine + Thiamin diphosphate (R03270, EC 1.2.4.1). Catalysed by pyruvate dehydrogenase E1 component: aceE.
3) [Dihydrolipoyllysine-residue acetyltransferase] S-acetyldihydrolipoyllysine <=> Acetyl-CoA + Enzyme N6-(dihydrolipoyl)lysine. Acetyl-CoA + Enzyme N6-(dihydrolipoyl)lysine <=> CoA + [Dihydrolipoyllysine-residue acetyltransferase] S-acetyldihydrolipoyllysine (R02569, EC 2.3.1.12). Catalysed by pyruvate dehydrogenase E2 component (dihydrolipoyllysine-residue acetyltransferase): aceF (CPC19_03290).
* Alternative to steps 1-3: Pyruvate => Acetyl-CoA. Pyruvate + CoA + NAD+ <=> Acetyl-CoA + CO2 + NADH + H+ (R00209, EC 1.2.1.104). Catalysed by pyruvate dehydrogenase E1 component: aceE; dihydrolipoyl dehydrogenase: lpdA (CPC19_03295), lpdA (CPC19_05700); pyruvate dehydrogenase E2 component (dihydrolipoyllysine-residue acetyltransferase): aceF.
4) Enzyme N6-(dihydrolipoyl)lysine <=> Enzyme N6-(lipoyl)lysine. Enzyme N6-(dihydrolipoyl)lysine + NAD+ <=> Enzyme N6-(lipoyl)lysine + NADH + H+ (R07618, EC 1.8.1.4). Catalysed by dihydrolipoyl dehydrogenase: lpdA.

## Further reactions
* alpha-D-Glucose 6-phosphate <=> D-Fructose 6-phosphate (R13199, EC 5.3.1.9). Catalysed by glucose-6-phosphate isomerase: CPC19_02955.
* Oxaloacetate => Phosphoenolpyruvate. ATP + Oxaloacetate <=> ADP + Phosphoenolpyruvate + CO2 (R00341, EC 4.1.1.49). Catalysed by phosphoenolpyruvate carboxykinase (ATP): pckA (CPC19_05610).
* alpha-D-Glucose 6-phosphate <=> beta-D-Glucose 6-phosphate (R02739, EC 5.3.1.9). Catalysed by glucose-6-phosphate isomerase: CPC19_02955.
* alpha-D-Glucose 6-phosphate <=> beta-D-Fructose 6-phosphate (R02740, EC 5.3.1.9). Catalysed by glucose-6-phosphate isomerase: CPC19_02955.
* Pyruvate <=> Phosphoenolpyruvate. ATP + Pyruvate + H2O <=> AMP + Phosphoenolpyruvate + Orthophosphate (R00199, EC 2.7.9.2). Catalysed by pyruvate, water dikinase: CPC19_05295.
* Acetyl-CoA => Acetate. ATP + Acetate + CoA <=> ADP + Acetyl-CoA + Orthophosphate (R00229, EC 6.2.1.13). Catalysed by acetate---CoA ligase (ADP-forming): CPC19_06480.
* Acetate => Acetyl-CoA. ATP + Acetate + CoA <=> AMP + Diphosphate + Acetyl-CoA (R00235, EC 6.2.1.1). Catalysed by acetyl-CoA synthetase: CPC19_05130, acs (CPC19_10265).
* D-Glucose 1-phosphate <=> alpha-D-Glucose 6-phosphate (R00959, EC 5.4.2.2). Catalysed by phosphomannomutase / phosphoglucomutase: CPC19_03270.
* Ethanol <=> Acetaldehyde. Ethanol + 2 Ferricytochrome c <=> 2 Ferrocytochrome c + Acetaldehyde + 2 H+ (R05198, EC 1.1.2.8). Catalysed by alcohol dehydrogenase (cytochrome c): CPC19_01620.

Name of this pathway: Glycolysis / Gluconeogenesis - Cycloclasticus sp. PY97N
KEGG pathway cyy00010
Class: Metabolism > Carbohydrate metabolism

Glycolysis is the process of converting glucose into pyruvate and generating small amounts of ATP (energy) and NADH (reducing power). It is a central pathway that produces important precursor metabolites: six-carbon compounds of glucose-6P and fructose-6P and three-carbon compounds of glycerone-P, glyceraldehyde-3P, glycerate-3P, phosphoenolpyruvate, and pyruvate. Acetyl-CoA, another important precursor metabolite, is produced by oxidative decarboxylation of pyruvate. When the enzyme genes of this pathway are examined in completely sequenced genomes, the reaction steps of three-carbon compounds from glycerone-P to pyruvate form a conserved core module, which is found in almost all organisms and which sometimes contains operon structures in bacterial genomes. Gluconeogenesis is a synthesis pathway of glucose from noncarbohydrate precursors. It is essentially a reversal of glycolysis with minor variations of alternative paths.

## Modules complete in this genome
* Glycolysis, core module involving three-carbon compounds (M00002)
* Pyruvate oxidation, pyruvate => acetyl-CoA (M00307)
